Path2Models BMID000000141469: Reactions with no subsystem (part 2 of 4)
Organism: Streptococcus mutans serotype c (strain ATCC 700610 / UA159)
564 reactions and 294 genes.

- H(+) + NADH(2-) + a [lipoyl-carrier protein] N6-lipoyl-L-lysine ⇌ a [lipoyl-carrier protein] N6-dihydrolipoyl-L-lysine + NAD(+) in the intracellular. MNXR61473_i (EC 1.8.1.4), encoded by MetaCyc_GC7Z_139_MONOMER or MetaCyc_GC7Z_1343_MONOMER.
- H(+) + NADH(2-) + 2-methylacetoacetyl-CoA(4-) ⇌ 2-methyl-3-hydroxybutyryl-CoA + NAD(+) in the intracellular. MNXR61443_i (EC 1.1.1.178), encoded by MetaCyc_GC7Z_1628_MONOMER.
- H2O + 2-methylbut-2-enoyl-CoA ⇌ 2-methyl-3-hydroxybutyryl-CoA in the intracellular. MNXR64201_i (EC 4.2.1.17), encoded by MetaCyc_GC7Z_1634_MONOMER.
- CoA + 4-methyl-2-oxopentanoate + NAD(+) ⇌ NADH(2-) + CO(2) + isovaleryl-CoA in the intracellular. MNXR61624_i (EC 1.2.1.-), encoded by MetaCyc_GC7Z_138_MONOMER.
- CoA + 2-oxoglutarate + NAD(+) ⇌ NADH(2-) + CO(2) + succinyl-CoA in the intracellular. MNXR61625_i, encoded by MetaCyc_GC7Z_138_MONOMER.
- ADP + phosphate + succinyl-CoA ⇌ CoA + succinate(2-) + ATP in the intracellular. MNXR64187_i (EC 6.2.1.5), no gene assigned.
- H(+) + succinate(2-) + cystathionine ⇌ L-cysteine zwitterion + O-succinyl-L-homoserinate(1-) in the intracellular. R02508 (EC 2.5.1.48), encoded by SMU_1675. KEGG R02508.
- O-phosphonato-L-homoserine(2-) + L-cysteine zwitterion ⇌ L-cystathionine dizwitterion + phosphate in the intracellular. MNXR20243_i (EC 2.5.1.-), encoded by MetaCyc_GC7Z_1569_MONOMER.
- (5-hydroxyindol-3-yl)acetaldehyde + L-cysteine zwitterion ⇌ 5-hydroxyindole thiazolidine carboxylate + H2O in the intracellular. MNXR21031_i, no gene assigned.
- CoA + O-succinyl-L-homoserinate(1-) ⇌ L-homoserine zwitterion + succinyl-CoA in the intracellular. MNXR61980_i (EC 2.3.1.46), encoded by MetaCyc_GC7Z_1379_MONOMER.
- H2O + (S)-2,3,4,5-tetrahydrodipicolinate(2-) + succinyl-CoA ⇌ CoA + L-2-succinylamino-6-oxoheptanedioate(3-) in the intracellular. MNXR64196_i (EC 2.3.1.117), encoded by MetaCyc_GC7Z_324_MONOMER.
- H(+) + NADPH + succinyl-CoA ⇌ CoA + 4-oxobutanoate + NADP(+) in the intracellular. MNXR63636_i (EC 1.2.1.76), encoded by MetaCyc_GC7Z_2007_MONOMER.
- H(+) + NADPH + 3-oxo-docosapentaenoyl-CoA ⇌ NADP(+) + 3-hydroxy-docosapentaenoyl-CoA in the intracellular. MNXR62989_i (EC 1.1.1.100), encoded by MetaCyc_GC7Z_1628_MONOMER.
- H(+) + NADPH + an acetoacetyl-[acp] ⇌ NADP(+) + a (R)-3-hydroxybutanoyl-[acp] in the intracellular. MNXR23861_i (EC 1.1.1.100), encoded by MetaCyc_GC7Z_1628_MONOMER.
- H2O + a crotonyl-[acp] ⇌ a (R)-3-hydroxybutanoyl-[acp] in the intracellular. MNXR20006_i (EC 4.2.1.59), no gene assigned.
- H(+) + NADPH + 3-oxo-eicosatrienoyl-CoA ⇌ NADP(+) + 3-hydroxy-eicosatrienoyl-CoA in the intracellular. MNXR62733_i (EC 1.1.1.100), encoded by MetaCyc_GC7Z_1628_MONOMER.
- H(+) + a cis-delta17-3-oxo-C36:1-[acp] + NADPH ⇌ a cis-delta17-3-hydroxyC36:1-[acp] + NADP(+) in the intracellular. MNXR64086_i (EC 1.1.1.100), encoded by MetaCyc_GC7Z_1628_MONOMER.
- H(+) + NADPH + a 3-oxo-hexanoyl-[acp] ⇌ an (R)-3-hydroxyhexanoyl-[acp] + NADP(+) in the intracellular. MNXR23864_i (EC 1.1.1.100), encoded by MetaCyc_GC7Z_1628_MONOMER.
- H2O + a trans hex-2-enoyl-[acp] ⇌ an (R)-3-hydroxyhexanoyl-[acp] in the intracellular. MNXR23865_i (EC 4.2.1.59), no gene assigned.
- H(+) + a 3-oxo-cis-Δ9-hexadecenoyl-[acp] + NADPH ⇌ a 3R-hydroxy cis Δ9-hexadecenoyl-[acp] + NADP(+) in the intracellular. MNXR20969_i (EC 1.1.1.100), encoded by MetaCyc_GC7Z_1628_MONOMER.
- a 3R-hydroxy cis Δ9-hexadecenoyl-[acp] ⇌ a trans-Δ3-cis-Δ9-hexadecenoyl-[acp] + H2O in the intracellular. MNXR20970_i (EC 4.2.1.59), no gene assigned.
- H(+) + a trans-Δ3-cis-Δ9-hexadecenoyl-[acp] + NADPH ⇌ NADP(+) + a palmitoleoyl-[acp] in the intracellular. MNXR20971_i (EC 1.3.1.10), encoded by MetaCyc_GC7Z_1262_MONOMER.
- H2O + a palmitoleoyl-[acp] ⇌ H(+) + holo-[acyl-carrier protein] + palmitoleate in the intracellular. MNXR37888_i (EC 3.1.2.14), encoded by MetaCyc_GC7Z_1336_MONOMER.
- CO(2) + a 3-oxo-myristoyl-[acp] + holo-[acyl-carrier protein] ⇌ a dodecanoyl-[acp] + a malonyl-[acp] in the intracellular. MNXR37884_i (EC 2.3.1.41), encoded by MetaCyc_GC7Z_1627_MONOMER.
- CO(2) + a 3-oxo-octanoyl-[acp] + holo-[acyl-carrier protein] ⇌ a malonyl-[acp] + a hexanoyl-[acp] in the intracellular. MNXR37881_i (EC 2.3.1.41), encoded by MetaCyc_GC7Z_1627_MONOMER.
- CoA + CO(2) + a 3-oxo-behenoyl-[acp] ⇌ icosanoyl-CoA(4-) + a malonyl-[acp] in the intracellular. MNXR24531_i (EC 2.3.1.41), encoded by MetaCyc_GC7Z_1632_MONOMER or MetaCyc_GC7Z_1627_MONOMER.
- CO(2) + a 3-oxo-decanoyl-[acp] + holo-[acyl-carrier protein] ⇌ an octanoyl-[acp] + a malonyl-[acp] in the intracellular. MNXR37882_i (EC 2.3.1.41), encoded by MetaCyc_GC7Z_1627_MONOMER.
- H(+) + an octanoyl-[acp] + malonyl-CoA ⇌ CoA + CO(2) + a 3-oxo-decanoyl-[acp] in the intracellular. MNXR63794_i (EC 2.3.1.41), encoded by MetaCyc_GC7Z_1627_MONOMER.
- H(+) + NADPH + a 3-oxo-decanoyl-[acp] ⇌ NADP(+) + an (R)-3-hydroxydecanoyl-[acp] in the intracellular. MNXR23871_i (EC 1.1.1.100), no gene assigned.
- H2O + a trans-Δ2-decenoyl-[acp] ⇌ an (R)-3-hydroxydecanoyl-[acp] in the intracellular. MNXR20342_i (EC 4.2.1.59), no gene assigned.
- H(+) + NADPH + a 3-oxo-docosapentaenoyl [acp] ⇌ NADP(+) + 3R-hydroxy-docosapentaenoyl [acp] in the intracellular. MNXR62742_i (EC 1.1.1.100), encoded by MetaCyc_GC7Z_1628_MONOMER.
- H(+) + a cis,cis-delta7,25-3-oxo-C44:2-[acp] + NADPH ⇌ a cis,cis-delta7,25-3-hydroxyC44:2-[acp] + NADP(+) in the intracellular. MNXR64056_i (EC 1.1.1.100), encoded by MetaCyc_GC7Z_1628_MONOMER.
- H(+) + a cis-delta5-3-oxo-C24:1-[acp] + NADPH ⇌ a cis-delta5-3-hydroxyC24:1-[acp] + NADP(+) in the intracellular. MNXR64080_i (EC 1.1.1.100), encoded by MetaCyc_GC7Z_1628_MONOMER.
- H(+) + a 3-oxo-stearoyl-[acp] + NADPH ⇌ a (R)-3-hydroxystearoyl-[acp] + NADP(+) in the intracellular. MNXR23932_i (EC 1.1.1.100), encoded by MetaCyc_GC7Z_1628_MONOMER.
- a trans-octadec-2-enoyl-[acp] + H2O ⇌ a (R)-3-hydroxystearoyl-[acp] in the intracellular. MNXR23933_i (EC 4.2.1.59), no gene assigned.
- H(+) + a cis,cis-delta15,33-3-oxo-C52:2-[acp] + NADPH ⇌ a cis,cis-delta15,33-3-hydroxy C52:2-[acp] + NADP(+) in the intracellular. MNXR64017_i (EC 1.1.1.100), encoded by MetaCyc_GC7Z_1628_MONOMER.
- H(+) + a cis,cis-delta5,23-3-oxo-C42:2-[acp] + NADPH ⇌ a cis,cis-delta5,23-3-hydroxyC42:2-[acp] + NADP(+) in the intracellular. MNXR64024_i (EC 1.1.1.100), encoded by MetaCyc_GC7Z_1628_MONOMER.
- NADPH + a 3-oxo-behenoyl-[acp] ⇌ NADP(+) + a (R)-3-hydroxybehenoyl-[acp] in the intracellular. MNXR24442_i (EC 1.1.1.100), encoded by MetaCyc_GC7Z_1628_MONOMER.
- H(+) + NADPH + a 3-oxoacyl-[acp] ⇌ NADP(+) + a (3R)-3-hydroxyacyl-[acyl-carrier protein] in the intracellular. MNXR19616_i (EC 1.1.1.100), encoded by MetaCyc_GC7Z_1628_MONOMER.
- H2O + a trans-2-enoyl-[acyl-carrier protein] ⇌ a (3R)-3-hydroxyacyl-[acyl-carrier protein] in the intracellular. MNXR19611_i (EC 4.2.1.59), no gene assigned.
- H(+) + a 3-oxo-pimelyl-[acp] methyl ester + NADPH ⇌ a 3R-hydroxypimelyl-[acp] methyl ester + NADP(+) in the intracellular. MNXR21510_i (EC 1.1.1.100), no gene assigned.
- H(+) + a cis,cis-delta7,19-3-oxo-C38:2-[acp] + NADPH ⇌ a cis,cis-delta7,19-3-hydroxyC38:2-[acp] + NADP(+) in the intracellular. MNXR64040_i (EC 1.1.1.100), encoded by MetaCyc_GC7Z_1628_MONOMER.
- H(+) + a cis,cis-delta21,39-3-oxo-C58:2-[acp] + NADPH ⇌ a cis,cis-delta21,39-3-hydroxyC58:2-[acp] + NADP(+) in the intracellular. MNXR64074_i (EC 1.1.1.100), encoded by MetaCyc_GC7Z_1628_MONOMER.
- H(+) + a cis,cis-delta11,29-3-oxo-C48:2-[acp] + NADPH ⇌ a cis,cis-delta11,29-3-hydroxy C48:2-[acp] + NADP(+) in the intracellular. MNXR64085_i (EC 1.1.1.100), encoded by MetaCyc_GC7Z_1628_MONOMER.
- H(+) + aldehyde + NADPH ⇌ NADP(+) + a primary alcohol in the intracellular. primary_alcohol:NADP+ oxidoreductase (EC 1.1.1.2, 1.1.1.71), encoded by MetaCyc_GC7Z_154_MONOMER or MetaCyc_GC7Z_1764_MONOMER. KEGG R00625, R07328.
- a primary alcohol + 2 an oxidized cytochrome c550 ⇌ aldehyde + 2 a reduced cytochrome c550 in the intracellular. MNXR37387_i (EC 1.1.2.8), encoded by MetaCyc_GC7Z_154_MONOMER or MetaCyc_GC7Z_1764_MONOMER.
- a primary alcohol + an oxidized azurin ⇌ aldehyde + a reduced azurin in the intracellular. alcohol:azurin oxidoreductase (EC 1.1.9.1), encoded by MetaCyc_GC7Z_154_MONOMER or MetaCyc_GC7Z_1764_MONOMER. KEGG R09480.
- 2 an oxidized cytochrome cL + a primary alcohol ⇌ 2 a reduced cytochrome cL + aldehyde in the intracellular. MNXR37386_i (EC 1.1.2.7), encoded by MetaCyc_GC7Z_154_MONOMER or MetaCyc_GC7Z_1764_MONOMER.
- H2O + glycerol 1-phosphodiester ⇌ H(+) + sn-glycerol 3-phosphate(2-) + a primary alcohol in the intracellular. Glycerophosphodiester glycerophosphohydrolase (EC 3.1.4.46), encoded by MetaCyc_GC7Z_703_MONOMER. KEGG R00857.
- thioredoxin + alkyl hydroperoxide ⇌ thioredoxin disulfide + H2O + a primary alcohol in the intracellular. MNXR63926_i (EC 1.11.1.15), encoded by MetaCyc_GC7Z_880_MONOMER.
- H2O + NAD(+) + a primary alcohol ⇌ H(+) + NADH(2-) + alkyl hydroperoxide in the intracellular. MNXR62107_i (EC 1.8.1.-), encoded by MetaCyc_GC7Z_734_MONOMER or MetaCyc_GC7Z_735_MONOMER.
- 3 H(+) + 2 NADH(2-) + L-histidine zwitterion ⇌ L-histidinol(1+) + H2O + 2 NAD(+) in the intracellular. L-Histidinol:NAD+ oxidoreductase (EC 1.1.1.23), encoded by MetaCyc_GC7Z_1205_MONOMER. KEGG R01158.
- H(+) + NADH(2-) + beta-D-fructofuranose 6-phosphate(2-) ⇌ NAD(+) + D-mannitol 1-phosphate in the intracellular. MNXR37190_i (EC 1.1.1.17), encoded by MetaCyc_GC7Z_1122_MONOMER.
- H(+) + NADH(2-) + a trans-2-enoyl-[acyl-carrier protein] ⇌ NAD(+) + acyl-[acyl-carrier protein] in the intracellular. acyl-[acyl-carrier-protein]:NAD+ oxidoreductase (EC 1.3.1.9), encoded by MetaCyc_GC7Z_1262_MONOMER. KEGG R01403.
- H2O + acyl-[acyl-carrier protein] ⇌ fatty acid anion + holo-[acyl-carrier protein] in the intracellular. MNXR63417_i (EC 3.1.2.14), encoded by MetaCyc_GC7Z_1336_MONOMER.
- H(+) + fatty acid anion + phosphate ⇌ acyl monophosphate + H2O in the intracellular. Acyl phosphate phosphohydrolase (EC 3.6.1.7), encoded by MetaCyc_GC7Z_1614_MONOMER. KEGG R00539.
- H2O + acyl-CoA ⇌ H(+) + CoA + fatty acid anion in the intracellular. Acyl-CoA hydrolase (EC 3.1.2.18, 3.1.2.19, 3.1.2.20), encoded by MetaCyc_GC7Z_1572_MONOMER. KEGG R00383.
- H2O + 1,2-diacyl-sn-glycerol ⇌ H(+) + 2-acylglycerol + fatty acid anion in the intracellular. 1,2-Diacyl-sn-glycerol acylhydrolase (EC 3.1.1.-, 3.1.1.3), no gene assigned. KEGG R02688.
- 2-acylglycerol ⇌ a monoacylglycerol in the intracellular. MNXR63184_i, no gene assigned.
- CO(2) + a 3-oxo-dodecanoyl-[acp] + holo-[acyl-carrier protein] ⇌ a decanoyl-[acp] + a malonyl-[acp] in the intracellular. MNXR37883_i (EC 2.3.1.41), encoded by MetaCyc_GC7Z_1627_MONOMER.
- H(+) + a decanoyl-[acp] + malonyl-CoA ⇌ CoA + CO(2) + a 3-oxo-dodecanoyl-[acp] in the intracellular. MNXR63795_i (EC 2.3.1.41), encoded by MetaCyc_GC7Z_1627_MONOMER.
- H(+) + NADPH + a 3-oxo-dodecanoyl-[acp] ⇌ a (R)-3-hydroxydodecanoyl-[acp] + NADP(+) in the intracellular. MNXR23874_i (EC 1.1.1.100), no gene assigned.
- H2O + a trans dodec-2-enoyl-[acp] ⇌ a (R)-3-hydroxydodecanoyl-[acp] in the intracellular. MNXR23875_i (EC 4.2.1.59), no gene assigned.
- H(+) + a cis,cis-delta19,31-3-oxo-C50:2-[acp] + NADPH ⇌ a cis,cis-delta19,31-3-hydroxyC50:2-[acp] + NADP(+) in the intracellular. MNXR64091_i (EC 1.1.1.100), encoded by MetaCyc_GC7Z_1628_MONOMER.
- H(+) + a 3-oxo-cis-Δ7-tetradecenoyl-[acp] + NADPH ⇌ a 3R-hydroxy cis Δ7-tetradecenoyl-[acp] + NADP(+) in the intracellular. MNXR20965_i (EC 1.1.1.100), encoded by MetaCyc_GC7Z_1628_MONOMER.
- a 3R-hydroxy cis Δ7-tetradecenoyl-[acp] ⇌ a trans-Δ3-cis-Δ7-tetradecenoyl-[acp] + H2O in the intracellular. MNXR20966_i (EC 4.2.1.59), no gene assigned.
- H(+) + a trans-Δ3-cis-Δ7-tetradecenoyl-[acp] + NADPH ⇌ a cis-Δ7-tetradecenoyl-[acp] + NADP(+) in the intracellular. MNXR20967_i (EC 1.3.1.10), encoded by MetaCyc_GC7Z_1262_MONOMER.
- a 3-oxo-cis-Δ9-hexadecenoyl-[acp] + CO(2) + holo-[acyl-carrier protein] ⇌ a cis-Δ7-tetradecenoyl-[acp] + a malonyl-[acp] in the intracellular. MNXR37316_i (EC 2.3.1.41), encoded by MetaCyc_GC7Z_1627_MONOMER.
- a cis-delta19-C38:1-[acp] + a malonyl-[acp] ⇌ a cis-delta21-3-oxo-C40:1-[acp] + CO(2) + holo-[acyl-carrier protein] in the intracellular. MNXR64018_i (EC 2.3.1.41), encoded by MetaCyc_GC7Z_1627_MONOMER.
- H(+) + a cis-delta21-3-oxo-C40:1-[acp] + NADPH ⇌ a cis-delta21-3-hydroxyC40:1-[acp] + NADP(+) in the intracellular. MNXR64043_i (EC 1.1.1.100), no gene assigned.
- H(+) + a 3-oxo-cis-vaccenoyl-[acp] + NADPH ⇌ a (R)-3-hydroxy-cis-vaccenoyl-[acp] + NADP(+) in the intracellular. MNXR23892_i (EC 1.1.1.100), no gene assigned.
- a (R)-3-hydroxy-cis-vaccenoyl-[acp] ⇌ a cis-vaccen-2-enoyl-[acp] + H2O in the intracellular. MNXR23893_i (EC 4.2.1.59), no gene assigned.
- H(+) + a cis,cis-delta13,25-3-oxo-C44:2-[acp] + NADPH ⇌ a cis,cis-delta13,25-3-hydroxyC44:2-[acp] + NADP(+) in the intracellular. MNXR64031_i (EC 1.1.1.100), encoded by MetaCyc_GC7Z_1628_MONOMER.
- H(+) + a cis-delta19-3-oxo-C38:1-[acp] + NADPH ⇌ a cis-delta19-3-hydroxyC38:1-[acp] + NADP(+) in the intracellular. MNXR64012_i (EC 1.1.1.100), no gene assigned.
- H(+) + NADPH + a 3-oxo-palmitoyl-[acp] ⇌ an (R)-3-hydroxypalmitoyl-[acp] + NADP(+) in the intracellular. MNXR23882_i (EC 1.1.1.100), no gene assigned.
- H2O + a trans hexadecenoyl-[acp] ⇌ an (R)-3-hydroxypalmitoyl-[acp] in the intracellular. MNXR20008_i (EC 4.2.1.59), no gene assigned.
- H(+) + a cis-delta11-3-oxo-C30:1-[acp] + NADPH ⇌ a cis-delta11-3-hydroxyC30:1-[acp] + NADP(+) in the intracellular. MNXR64021_i (EC 1.1.1.100), no gene assigned.
- H(+) + a cis-delta9-3-oxo-C28:1-[acp] + NADPH ⇌ a cis-delta9-3-hydroxyC28:1-[acp] + NADP(+) in the intracellular. MNXR64035_i (EC 1.1.1.100), no gene assigned.
- H(+) + a cis,cis-delta17,29-3-oxo-C48:2-[acp] + NADPH ⇌ a cis,cis-delta17,29-3-hydroxyC48:2-[acp] + NADP(+) in the intracellular. MNXR64079_i (EC 1.1.1.100), encoded by MetaCyc_GC7Z_1628_MONOMER.
- H(+) + a 3-oxo-glutaryl-[acp] methyl ester + NADPH ⇌ a 3R-hydroxyglutaryl-[acp] methyl ester + NADP(+) in the intracellular. MNXR21506_i (EC 1.1.1.100), no gene assigned.
- H(+) + a 3-oxo-petroslinoyl-[acp] + NADPH ⇌ a (R)-3-hydroxypetroselinoyl-[acp] + NADP(+) in the intracellular. MNXR23888_i (EC 1.1.1.100), no gene assigned.
- H(+) + a cis-delta13-3-oxo-C32:1-[acp] + NADPH ⇌ a cis-delta13-3-hydroxyC32:1-[acp] + NADP(+) in the intracellular. MNXR64039_i (EC 1.1.1.100), no gene assigned.
- H(+) + a cis-delta15-3-oxo-C34:1-[acp] + NADPH ⇌ a cis-delta15-3-hydroxyC34:1-[acp] + NADP(+) in the intracellular. MNXR64051_i (EC 1.1.1.100), no gene assigned.
- H(+) + a cis,cis-delta19,37-3-oxo-C56:2-[acp] + NADPH ⇌ a cis,cis-delta19,37-3-hydroxy-C56:2-[acp] + NADP(+) in the intracellular. MNXR64059_i (EC 1.1.1.100), encoded by MetaCyc_GC7Z_1628_MONOMER.
- H(+) + a cis,cis-delta15,27-3-oxo-C46:2-[acp] + NADPH ⇌ a cis,cis-delta15,27-3-hydroxyC46:2-[acp] + NADP(+) in the intracellular. MNXR64065_i (EC 1.1.1.100), encoded by MetaCyc_GC7Z_1628_MONOMER.
- H(+) + a cis,cis-delta9,27-3-oxo-C46:2-[acp] + NADPH ⇌ a cis,cis-delta9,27-3-hydroxyC46:2-[acp] + NADP(+) in the intracellular. MNXR64073_i (EC 1.1.1.100), encoded by MetaCyc_GC7Z_1628_MONOMER.
- H(+) + a cis-delta7-3-oxo-C26:1-[acp] + NADPH ⇌ a cis-delta7-3-hydroxyC26:1-[acp] + NADP(+) in the intracellular. MNXR64052_i (EC 1.1.1.100), no gene assigned.
- H(+) + NADPH + a 3-oxo-myristoyl-[acp] ⇌ NADP(+) + an (3R)-3-hydroxymyristoyl-[acp] in the intracellular. MNXR23878_i (EC 1.1.1.100), no gene assigned.
- H2O + a trans tetradec-2-enoyl-[acp] ⇌ an (3R)-3-hydroxymyristoyl-[acp] in the intracellular. MNXR23879_i (EC 4.2.1.59), no gene assigned.
- H(+) + a cis,cis-delta13,31-3-oxo-C50:2-[acp] + NADPH ⇌ a cis,cis-delta13,31-3-hydroxy C50:2-[acp] + NADP(+) in the intracellular. MNXR64011_i (EC 1.1.1.100), encoded by MetaCyc_GC7Z_1628_MONOMER.
- H(+) + NADPH + a 3-oxo-octanoyl-[acp] ⇌ a (R)-3-hydroxyoctanoyl-[acp] + NADP(+) in the intracellular. MNXR23868_i (EC 1.1.1.100), no gene assigned.
- H2O + a trans oct-2-enoyl-[acp] ⇌ a (R)-3-hydroxyoctanoyl-[acp] in the intracellular. MNXR20007_i (EC 4.2.1.59), no gene assigned.
- H(+) + a cis,cis-delta9,21-3-oxo-C40:2-[acp] + NADPH ⇌ a cis,cis-delta9,21-3-hydroxyC40:2-[acp] + NADP(+) in the intracellular. MNXR64037_i (EC 1.1.1.100), encoded by MetaCyc_GC7Z_1628_MONOMER.
- H(+) + a cis,cis-delta17,35-3-oxo-C54:2-[acp] + NADPH ⇌ a cis,cis-delta17,35-3-hydroxyC54:2-[acp] + NADP(+) in the intracellular. MNXR64025_i (EC 1.1.1.100), encoded by MetaCyc_GC7Z_1628_MONOMER.
- H(+) + a cis,cis-delta5,17-3-oxo-C36:2-[acp] + NADPH ⇌ a cis,cis-delta5,17-3-hydroxyC36:2[acp] + NADP(+) in the intracellular. MNXR64058_i (EC 1.1.1.100), encoded by MetaCyc_GC7Z_1628_MONOMER.
- H(+) + a cis,cis-delta11,23-3-oxo-C42:2-[acp] + NADPH ⇌ a cis,cis-delta11,23-3-hydroxyC42:2-[acp] + NADP(+) in the intracellular. MNXR64075_i (EC 1.1.1.100), encoded by MetaCyc_GC7Z_1628_MONOMER.
- 2 H(+) + riboflavin + NADPH ⇌ H(+) + reduced riboflavin + NADP(+) in the intracellular. reduced-riboflavin:NADP+ oxidoreductase (EC 1.5.1.30, 1.5.1.41), encoded by MetaCyc_GC7Z_1499_MONOMER. KEGG R05707.
- H(+) + NADPH + a crotonyl-[acp] ⇌ NADP(+) + a butyryl-[acp] in the intracellular. MNXR23862_i (EC 1.3.1.39), encoded by MetaCyc_GC7Z_1262_MONOMER.
- H(+) + a butyryl-[acp] + malonyl-CoA ⇌ CoA + CO(2) + a 3-oxo-hexanoyl-[acp] in the intracellular. MNXR63792_i (EC 2.3.1.41), encoded by MetaCyc_GC7Z_1627_MONOMER.
- CO(2) + a 3-oxo-hexanoyl-[acp] + holo-[acyl-carrier protein] ⇌ a butyryl-[acp] + a malonyl-[acp] in the intracellular. MNXR37880_i (EC 2.3.1.41), encoded by MetaCyc_GC7Z_1627_MONOMER.
- H(+) + NADH(2-) + a crotonyl-[acp] ⇌ a butyryl-[acp] + NAD(+) in the intracellular. MNXR23948_i (EC 1.3.1.9), no gene assigned.
- H(+) + NADH(2-) + a trans dodec-2-enoyl-[acp] ⇌ a dodecanoyl-[acp] + NAD(+) in the intracellular. MNXR23952_i (EC 1.3.1.9), no gene assigned.
- H(+) + a dodecanoyl-[acp] + malonyl-CoA ⇌ CoA + CO(2) + a 3-oxo-myristoyl-[acp] in the intracellular. MNXR63796_i (EC 2.3.1.41), encoded by MetaCyc_GC7Z_1627_MONOMER.
- H(+) + formate ⇌ CO(2) + H2 in the intracellular. R09094, no gene assigned. KEGG R09094.
- H(+) + 3-methyl-2-oxobutanoate ⇌ CO(2) + isobutyraldehyde in the intracellular. MNXR22886_i (EC 4.1.1.72), encoded by MetaCyc_GC7Z_248_MONOMER.
- H(+) + NADH(2-) + isobutyraldehyde ⇌ isobutanol + NAD(+) in the intracellular. MNXR22890_i (EC 1.1.1.1), encoded by MetaCyc_GC7Z_154_MONOMER or MetaCyc_GC7Z_1764_MONOMER or MetaCyc_GC7Z_130_MONOMER.
- H(+) + NADH(2-) + a trans hex-2-enoyl-[acp] ⇌ a hexanoyl-[acp] + NAD(+) in the intracellular. MNXR23949_i (EC 1.3.1.9), no gene assigned.
- H(+) + a hexanoyl-[acp] + malonyl-CoA ⇌ CoA + CO(2) + a 3-oxo-octanoyl-[acp] in the intracellular. MNXR63793_i (EC 2.3.1.41), encoded by MetaCyc_GC7Z_1627_MONOMER.
- a palmitoyl-[acp] + a malonyl-[acp] ⇌ a 3-oxo-stearoyl-[acp] + CO(2) + holo-[acyl-carrier protein] in the intracellular. RXN3O-1803, encoded by MetaCyc_GC7Z_1627_MONOMER.
- H(+) + a palmitoyl-[acp] + malonyl-CoA ⇌ a 3-oxo-stearoyl-[acp] + CoA + CO(2) in the intracellular. MNXR63788_i (EC 2.3.1.41), encoded by MetaCyc_GC7Z_1627_MONOMER.
- a cis-delta7-C26:1-[acp] + a malonyl-[acp] ⇌ a cis-delta9-3-oxo-C28:1-[acp] + CO(2) + holo-[acyl-carrier protein] in the intracellular. MNXR64033_i (EC 2.3.1.41), encoded by MetaCyc_GC7Z_1627_MONOMER.
- a 3-oxo-pimelyl-[acp] methyl ester + CO(2) + holo-[acyl-carrier protein] ⇌ a glutaryl-[acp] methyl ester + a malonyl-[acp] in the intracellular. MNXR37413_i (EC 2.3.1.41), encoded by MetaCyc_GC7Z_1627_MONOMER.
- H(+) + an enoylglutaryl-[acp] methyl ester + NADPH ⇌ a glutaryl-[acp] methyl ester + NADP(+) in the intracellular. MNXR21508_i (EC 1.3.1.10), encoded by MetaCyc_GC7Z_1262_MONOMER.
- H(+) + NADPH + a trans-Δ2-decenoyl-[acp] ⇌ NADP(+) + a decanoyl-[acp] in the intracellular. MNXR23872_i (EC 1.3.1.39), encoded by MetaCyc_GC7Z_1262_MONOMER.
- H(+) + NADH(2-) + a trans-Δ2-decenoyl-[acp] ⇌ a decanoyl-[acp] + NAD(+) in the intracellular. MNXR23951_i (EC 1.3.1.9), no gene assigned.
- H(+) + NADH(2-) + a trans-octadec-2-enoyl-[acp] ⇌ a stearoyl-[acp] + NAD(+) in the intracellular. MNXR23934_i (EC 1.3.1.9), no gene assigned.
- H2O + a stearoyl-[acp] ⇌ H(+) + stearate + holo-[acyl-carrier protein] in the intracellular. MNXR63775_i (EC 3.1.2.14), encoded by MetaCyc_GC7Z_1336_MONOMER.
- a cis-delta15-C34:1-[acp] + a malonyl-[acp] ⇌ a cis-delta17-3-oxo-C36:1-[acp] + CO(2) + holo-[acyl-carrier protein] in the intracellular. MNXR64084_i (EC 2.3.1.41), encoded by MetaCyc_GC7Z_1627_MONOMER.
- CO(2) + a 3-oxoacyl-[acp] + holo-[acyl-carrier protein] ⇌ a 2,3,4-saturated fatty acyl-[acp] + a malonyl-[acp] in the intracellular. MNXR36837_i (EC 2.3.1.41), encoded by MetaCyc_GC7Z_1632_MONOMER or MetaCyc_GC7Z_1627_MONOMER.
- H(+) + NADH(2-) + a trans-2-enoyl-[acyl-carrier protein] ⇌ a 2,3,4-saturated fatty acyl-[acp] + NAD(+) in the intracellular. MNXR20330_i (EC 1.3.1.9), no gene assigned.
- H(+) + a trans-2-enoyl-[acyl-carrier protein] + NADPH ⇌ NADP(+) + a 2,3,4-saturated fatty acyl-[acp] in the intracellular. MNXR20331_i (EC 1.3.1.10), no gene assigned.
- a 1,2-diacylglycerol-3-phosphate + holo-[acyl-carrier protein] ⇌ 1-acyl-sn-glycerol 3-phosphate + a 2,3,4-saturated fatty acyl-[acp] in the intracellular. MNXR63931_i (EC 2.3.1.51), encoded by MetaCyc_GC7Z_608_MONOMER.
- sn-glycerol 3-phosphate(2-) + acyl-[acyl-carrier protein] ⇌ 1-acyl-sn-glycerol 3-phosphate + holo-[acyl-carrier protein] in the intracellular. acyl-ACP:sn-glycerol-3-phosphate 1-O-acyltransferase (EC 2.3.1.15), encoded by MetaCyc_GC7Z_1150_MONOMER. KEGG R09380.
- a 1,2-diacylglycerol-3-phosphate + holo-[acyl-carrier protein] ⇌ 1-acyl-sn-glycerol 3-phosphate + acyl-[acyl-carrier protein] in the intracellular. acyl-ACP:1-acyl-sn-glycerol-3-phosphate 2-O-acyltransferase (EC 2.3.1.51), encoded by MetaCyc_GC7Z_608_MONOMER. KEGG R09381.
- CO(2) + a 3-oxoacyl-[acp] + holo-[acyl-carrier protein] ⇌ a malonyl-[acp] + acyl-[acyl-carrier protein] in the intracellular. MNXR61508_i (EC 2.3.1.41), encoded by MetaCyc_GC7Z_1627_MONOMER.
- a 3-oxo-cis-Δ7-tetradecenoyl-[acp] + CO(2) + holo-[acyl-carrier protein] ⇌ a cis-Δ5-dodecenoyl-[acp] + a malonyl-[acp] in the intracellular. MNXR37315_i (EC 2.3.1.41), encoded by MetaCyc_GC7Z_1627_MONOMER.
- H(+) + a trans-Δ3-cis-Δ5-dodecenoyl-[acp] + NADPH ⇌ a cis-Δ5-dodecenoyl-[acp] + NADP(+) in the intracellular. MNXR24132_i (EC 1.3.1.10), encoded by MetaCyc_GC7Z_1262_MONOMER.
- H(+) + NADPH + a trans oct-2-enoyl-[acp] ⇌ NADP(+) + an octanoyl-[acp] in the intracellular. MNXR23869_i (EC 1.3.1.39), encoded by MetaCyc_GC7Z_1262_MONOMER.
- H(+) + NADH(2-) + a trans oct-2-enoyl-[acp] ⇌ an octanoyl-[acp] + NAD(+) in the intracellular. MNXR23950_i (EC 1.3.1.9), no gene assigned.
- H(+) + NADH(2-) + a trans tetradec-2-enoyl-[acp] ⇌ a myristoyl-[acp] + NAD(+) in the intracellular. MNXR23953_i (EC 1.3.1.9), no gene assigned.
- H(+) + a myristoyl-[acp] + malonyl-CoA ⇌ CoA + CO(2) + a 3-oxo-palmitoyl-[acp] in the intracellular. MNXR63797_i (EC 2.3.1.41), encoded by MetaCyc_GC7Z_1627_MONOMER.
- CO(2) + a 3-oxo-palmitoyl-[acp] + holo-[acyl-carrier protein] ⇌ a myristoyl-[acp] + a malonyl-[acp] in the intracellular. MNXR37885_i (EC 2.3.1.41), no gene assigned.
- H2O + a myristoyl-[acp] ⇌ myristate + holo-[acyl-carrier protein] in the intracellular. MNXR37325_i (EC 3.1.2.14), no gene assigned.
- a cis-delta17-C36:1-[acp] + a malonyl-[acp] ⇌ a cis-delta19-3-oxo-C38:1-[acp] + CO(2) + holo-[acyl-carrier protein] in the intracellular. MNXR64009_i (EC 2.3.1.41), encoded by MetaCyc_GC7Z_1627_MONOMER.
- a cis-delta11-3-oxo-C30:1-[acp] + CO(2) + holo-[acyl-carrier protein] ⇌ a cis-delta9-C28:1-[acp] + a malonyl-[acp] in the intracellular. MNXR64020_i (EC 2.3.1.41), encoded by MetaCyc_GC7Z_1627_MONOMER.
- a cis-delta5-C24:1-[acp] + a malonyl-[acp] ⇌ a cis-delta7-3-oxo-C26:1-[acp] + CO(2) + holo-[acyl-carrier protein] in the intracellular. MNXR64045_i (EC 2.3.1.41), encoded by MetaCyc_GC7Z_1627_MONOMER.
- H2O + a dihomo γ linolenoyl [acp] ⇌ H(+) + all-cis-icosa-8,11,14-trienoate + holo-[acyl-carrier protein] in the intracellular. MNXR62724_i (EC 3.1.2.14), encoded by MetaCyc_GC7Z_1336_MONOMER.
- petroselinate + holo-[acyl-carrier protein] ⇌ a petroselinoyl-[acp] + H2O in the intracellular. MNXR37889_i (EC 3.1.2.14), encoded by MetaCyc_GC7Z_1336_MONOMER.
- a cis-delta11-C30:1-[acp] + a malonyl-[acp] ⇌ a cis-delta13-3-oxo-C32:1-[acp] + CO(2) + holo-[acyl-carrier protein] in the intracellular. MNXR64034_i (EC 2.3.1.41), encoded by MetaCyc_GC7Z_1627_MONOMER.
- a cis-delta13-C32:1-[acp] + a malonyl-[acp] ⇌ a cis-delta15-3-oxo-C34:1-[acp] + CO(2) + holo-[acyl-carrier protein] in the intracellular. MNXR64047_i (EC 2.3.1.41), encoded by MetaCyc_GC7Z_1627_MONOMER.
- a cis-docos-3-enoyl-[acp] + a malonyl-[acp] ⇌ a cis-delta5-3-oxo-C24:1-[acp] + CO(2) + holo-[acyl-carrier protein] in the intracellular. MNXR64038_i (EC 2.3.1.41), encoded by MetaCyc_GC7Z_1627_MONOMER.
- H2O + a palmitoyl-[acp] ⇌ H(+) + palmitate + holo-[acyl-carrier protein] in the intracellular. MNXR37887_i (EC 3.1.2.14), encoded by MetaCyc_GC7Z_1336_MONOMER.
- H2O + an oleoyl-[acp] ⇌ oleate + holo-[acyl-carrier protein] in the intracellular. MNXR36854_i (EC 3.1.2.14), no gene assigned.
- H2O + a docosapentaenoyl [acp] ⇌ all-cis-7,10,13,16,19-docosapentaenoate + holo-[acyl-carrier protein] in the intracellular. MNXR62745_i (EC 3.1.2.14), encoded by MetaCyc_GC7Z_1336_MONOMER.
- CO(2) + an acetoacetyl-[acp] + holo-[acyl-carrier protein] ⇌ acetyl-[acyl-carrier protein] + a malonyl-[acp] in the intracellular. MNXR47463_i (EC 2.3.1.41), encoded by MetaCyc_GC7Z_1632_MONOMER.
- 1-palmitoyl-sn-glycerol 3-phosphate + a palmitoyl-[acp] ⇌ dipalmitoyl phosphatidate + holo-[acyl-carrier protein] in the intracellular. MNXR38007_i (EC 2.3.1.51), encoded by MetaCyc_GC7Z_608_MONOMER.
- H2O + a dietary all-trans-retinyl ester ⇌ oleate + all-trans-retinol in the intracellular. MNXR62631_i (EC 3.1.1.3), encoded by MetaCyc_GC7Z_1358_MONOMER.
- 2 H(+) + L-2-amino-3-oxobutanoate ⇌ ammonioacetone + CO(2) in the intracellular. R03758 (EC 1.1.1.103), no gene assigned. KEGG R03758.
- H(+) + a 2(R)-hydroperoxy fatty acid ⇌ CO(2) + H2O + fatty aldehyde in the intracellular. MNXR63219_i, no gene assigned.
- D-threo-isocitrate(3-) + NADP(+) ⇌ CO(2) + 2-oxoglutarate + NADPH in the intracellular. MNXR3069_i (EC 1.1.1.42), encoded by MetaCyc_GC7Z_656_MONOMER.
- 2-oxoglutarate + aromatic amino acid ⇌ L-glutamate + an aromatic oxo-acid in the intracellular. MNXR61606_i (EC 2.6.1.57), encoded by MetaCyc_GC7Z_41_MONOMER.
- a 5,10-methylene-tetrahydrofolate + ATP + L-glutamate ⇌ a 5,10-methylene-tetrahydrofolate + ADP + phosphate in the intracellular. MNXR37935_i (EC 6.3.2.17), encoded by MetaCyc_GC7Z_805_MONOMER or MetaCyc_GC7Z_920_MONOMER.
- ATP + an N10-formyl-tetrahydrofolate + L-glutamate ⇌ ADP + an N10-formyl-tetrahydrofolate + phosphate in the intracellular. MNXR37110_i (EC 6.3.2.17), encoded by MetaCyc_GC7Z_805_MONOMER or MetaCyc_GC7Z_920_MONOMER.
- ADP + an N10-formyl-tetrahydrofolate + phosphate ⇌ a tetrahydrofolate-glutamate + ATP + formate in the intracellular. MNXR22734_i (EC 6.3.4.3), encoded by MetaCyc_GC7Z_1021_MONOMER.
- H(+) + N(2)-formyl-N(1)-(5-phospho-D-ribosyl)glycinamide(2-) + ADP + phosphate ⇌ ATP + formate + N(1)-(5-phospho-D-ribosyl)glycinamide(1-) in the intracellular. glycinamide ribonucleotide transformylase (EC 2.1.2.-), encoded by MetaCyc_GC7Z_68_MONOMER. KEGG R06974.
- H2O + formyl-L-methionyl peptide ⇌ H(+) + formate + methionyl peptide in the intracellular. Formyl-L-methionyl peptide amidohydrolase (EC 3.5.1.88), encoded by MetaCyc_GC7Z_151_MONOMER. KEGG R05635.